Transport [ce, erm] in Saccharomyces cerevisiae S288C
Subsystem of Model Exported from COBRA Toolbox (hongzhonglu/yeast_GEM_multi_omics_analysis), a genome-scale metabolic model of Saccharomyces cerevisiae S288C. It holds 52 reactions and 1 gene.

1. 1-phosphatidyl-1D-myo-inositol (1-16:0, 2-16:1) transport, ER membrane-cell envelope (r_3869)
   1-phosphatidyl-1D-myo-inositol (1-16:0, 2-16:1) (s_3118) <=> 1-phosphatidyl-1D-myo-inositol (1-16:0, 2-16:1) (s_3323)  (cytoplasm)

2. 1-phosphatidyl-1D-myo-inositol (1-16:1, 2-16:1) transport, ER membrane-cell envelope (r_3870)
   1-phosphatidyl-1D-myo-inositol (1-16:1, 2-16:1) (s_3119) <=> 1-phosphatidyl-1D-myo-inositol (1-16:1, 2-16:1) (s_3326)  (cytoplasm)

3. 1-phosphatidyl-1D-myo-inositol (1-18:0, 2-16:1) transport, ER membrane-cell envelope (r_3871)
   1-phosphatidyl-1D-myo-inositol (1-18:0, 2-16:1) (s_3120) <=> 1-phosphatidyl-1D-myo-inositol (1-18:0, 2-16:1) (s_3328)  (cytoplasm)

4. 1-phosphatidyl-1D-myo-inositol (1-18:1, 2-16:1) transport, ER membrane-cell envelope (r_3872)
   1-phosphatidyl-1D-myo-inositol (1-18:1, 2-16:1) (s_3121) <=> 1-phosphatidyl-1D-myo-inositol (1-18:1, 2-16:1) (s_3330)  (cytoplasm)

5. 1-phosphatidyl-1D-myo-inositol (1-16:0, 2-18:1) transport, ER membrane-cell envelope (r_3873)
   1-phosphatidyl-1D-myo-inositol (1-16:0, 2-18:1) (s_3122) <=> 1-phosphatidyl-1D-myo-inositol (1-16:0, 2-18:1) (s_3332)  (cytoplasm)

6. 1-phosphatidyl-1D-myo-inositol (1-16:1, 2-18:1) transport, ER membrane-cell envelope (r_3874)
   1-phosphatidyl-1D-myo-inositol (1-16:1, 2-18:1) (s_3123) <=> 1-phosphatidyl-1D-myo-inositol (1-16:1, 2-18:1) (s_3334)  (cytoplasm)

7. 1-phosphatidyl-1D-myo-inositol (1-18:0, 2-18:1) transport, ER membrane-cell envelope (r_3875)
   1-phosphatidyl-1D-myo-inositol (1-18:0, 2-18:1) (s_3124) <=> 1-phosphatidyl-1D-myo-inositol (1-18:0, 2-18:1) (s_3336)  (cytoplasm)

8. 1-phosphatidyl-1D-myo-inositol (1-18:1, 2-18:1) transport, ER membrane-cell envelope (r_3876)
   1-phosphatidyl-1D-myo-inositol (1-18:1, 2-18:1) (s_3125) <=> 1-phosphatidyl-1D-myo-inositol (1-18:1, 2-18:1) (s_3338)  (cytoplasm)

9. phosphatidylcholine (1-16:0, 2-16:1) transport, ER membrane-cell envelope (r_3877)
   phosphatidylcholine (1-16:0, 2-16:1) (s_3207) <=> phosphatidylcholine (1-16:0, 2-16:1) (s_3448)  (cytoplasm)

10. phosphatidylcholine (1-16:1, 2-16:1) transport, ER membrane-cell envelope (r_3878)
   phosphatidylcholine (1-16:1, 2-16:1) (s_3208) <=> phosphatidylcholine (1-16:1, 2-16:1) (s_3452)  (cytoplasm)

11. phosphatidylcholine (1-18:0, 2-16:1) transport, ER membrane-cell envelope (r_3879)
   phosphatidylcholine (1-18:0, 2-16:1) (s_3209) <=> phosphatidylcholine (1-18:0, 2-16:1) (s_3454)  (cytoplasm)

12. phosphatidylcholine (1-18:1, 2-16:1) transport, ER membrane-cell envelope (r_3880)
   phosphatidylcholine (1-18:1, 2-16:1) (s_3210) <=> phosphatidylcholine (1-18:1, 2-16:1) (s_3456)  (cytoplasm)

13. phosphatidylcholine (1-16:0, 2-18:1) transport, ER membrane-cell envelope (r_3881)
   phosphatidylcholine (1-16:0, 2-18:1) (s_3211) <=> phosphatidylcholine (1-16:0, 2-18:1) (s_3458)  (cytoplasm)

14. phosphatidylcholine (1-16:1, 2-18:1) transport, ER membrane-cell envelope (r_3882)
   phosphatidylcholine (1-16:1, 2-18:1) (s_3212) <=> phosphatidylcholine (1-16:1, 2-18:1) (s_3460)  (cytoplasm)

15. phosphatidylcholine (1-18:0, 2-18:1) transport, ER membrane-cell envelope (r_3883)
   phosphatidylcholine (1-18:0, 2-18:1) (s_3213) <=> phosphatidylcholine (1-18:0, 2-18:1) (s_3461)  (cytoplasm)

16. phosphatidylcholine (1-18:1, 2-18:1) transport, ER membrane-cell envelope (r_3884)
   phosphatidylcholine (1-18:1, 2-18:1) (s_3214) <=> phosphatidylcholine (1-18:1, 2-18:1) (s_3462)  (cytoplasm)

17. phosphatidyl-L-serine (1-16:0, 2-16:1) transport, ER membrane-cell envelope (r_3893)
   phosphatidyl-L-serine (1-16:0, 2-16:1) (s_3109) <=> phosphatidyl-L-serine (1-16:0, 2-16:1) (s_3478)  (cytoplasm)
   Genes: NEO1 [YIL048W]

18. phosphatidyl-L-serine (1-16:1, 2-16:1) transport, ER membrane-cell envelope (r_3894)
   phosphatidyl-L-serine (1-16:1, 2-16:1) (s_3110) <=> phosphatidyl-L-serine (1-16:1, 2-16:1) (s_3480)  (cytoplasm)
   Genes: NEO1 [YIL048W]

19. phosphatidyl-L-serine (1-18:0, 2-16:1) transport, ER membrane-cell envelope (r_3895)
   phosphatidyl-L-serine (1-18:0, 2-16:1) (s_3111) <=> phosphatidyl-L-serine (1-18:0, 2-16:1) (s_3482)  (cytoplasm)
   Genes: NEO1 [YIL048W]

20. phosphatidyl-L-serine (1-18:1, 2-16:1) transport, ER membrane-cell envelope (r_3896)
   phosphatidyl-L-serine (1-18:1, 2-16:1) (s_3112) <=> phosphatidyl-L-serine (1-18:1, 2-16:1) (s_3484)  (cytoplasm)
   Genes: NEO1 [YIL048W]

21. phosphatidyl-L-serine (1-16:0, 2-18:1) transport, ER membrane-cell envelope (r_3897)
   phosphatidyl-L-serine (1-16:0, 2-18:1) (s_3113) <=> phosphatidyl-L-serine (1-16:0, 2-18:1) (s_3486)  (cytoplasm)
   Genes: NEO1 [YIL048W]

22. phosphatidyl-L-serine (1-16:1, 2-18:1) transport, ER membrane-cell envelope (r_3898)
   phosphatidyl-L-serine (1-16:1, 2-18:1) (s_3114) <=> phosphatidyl-L-serine (1-16:1, 2-18:1) (s_3487)  (cytoplasm)
   Genes: NEO1 [YIL048W]

23. phosphatidyl-L-serine (1-18:0, 2-18:1) transport, ER membrane-cell envelope (r_3899)
   phosphatidyl-L-serine (1-18:0, 2-18:1) (s_3115) <=> phosphatidyl-L-serine (1-18:0, 2-18:1) (s_3488)  (cytoplasm)
   Genes: NEO1 [YIL048W]

24. phosphatidyl-L-serine (1-18:1, 2-18:1) transport, ER membrane-cell envelope (r_3900)
   phosphatidyl-L-serine (1-18:1, 2-18:1) (s_3116) <=> phosphatidyl-L-serine (1-18:1, 2-18:1) (s_3489)  (cytoplasm)
   Genes: NEO1 [YIL048W]

25. lignoceric acid transport, cell envelope-ER membrane (r_3901)
   lignoceric acid (s_2864) <=> lignoceric acid (s_2869)  (cytoplasm)

26. cerotic acid transport, cell envelope-ER membrane (r_3902)
   cerotic acid (s_2866) <=> cerotic acid (s_2870)  (cytoplasm)

27. phosphatidate (1-16:0, 2-16:1) transport, cell envelope-ER membrane (r_3903)
   phosphatidate (1-16:0, 2-16:1) (s_3527) <=> phosphatidate (1-16:0, 2-16:1) (s_2954)  (cytoplasm)

28. phosphatidate (1-16:1, 2-16:1) transport, cell envelope-ER membrane (r_3904)
   phosphatidate (1-16:1, 2-16:1) (s_3528) <=> phosphatidate (1-16:1, 2-16:1) (s_2956)  (cytoplasm)

29. phosphatidate (1-18:0, 2-16:1) transport, cell envelope-ER membrane (r_3905)
   phosphatidate (1-18:0, 2-16:1) (s_3529) <=> phosphatidate (1-18:0, 2-16:1) (s_2958)  (cytoplasm)

30. phosphatidate (1-18:1, 2-16:1) transport, cell envelope-ER membrane (r_3906)
   phosphatidate (1-18:1, 2-16:1) (s_3530) <=> phosphatidate (1-18:1, 2-16:1) (s_2960)  (cytoplasm)

31. phosphatidate (1-16:0, 2-18:1) transport, cell envelope-ER membrane (r_3907)
   phosphatidate (1-16:0, 2-18:1) (s_3531) <=> phosphatidate (1-16:0, 2-18:1) (s_2955)  (cytoplasm)

32. phosphatidate (1-16:1, 2-18:1) transport, cell envelope-ER membrane (r_3908)
   phosphatidate (1-16:1, 2-18:1) (s_3532) <=> phosphatidate (1-16:1, 2-18:1) (s_2957)  (cytoplasm)

33. phosphatidate (1-18:0, 2-18:1) transport, cell envelope-ER membrane (r_3909)
   phosphatidate (1-18:0, 2-18:1) (s_3533) <=> phosphatidate (1-18:0, 2-18:1) (s_2959)  (cytoplasm)

34. phosphatidate (1-18:1, 2-18:1) transport, cell envelope-ER membrane (r_3910)
   phosphatidate (1-18:1, 2-18:1) (s_3534) <=> phosphatidate (1-18:1, 2-18:1) (s_2961)  (cytoplasm)

35. 1-phosphatidyl-1D-myo-inositol 4-phosphate (1-16:0, 2-16:1) transport, cell envelope-ER membrane (r_3911)
   1-phosphatidyl-1D-myo-inositol 4-phosphate (1-16:0, 2-16:1) (s_3325) <=> 1-phosphatidyl-1D-myo-inositol 4-phosphate (1-16:0, 2-16:1) (s_3584)  (cytoplasm)

36. 1-phosphatidyl-1D-myo-inositol 4-phosphate (1-16:1, 2-16:1) transport, cell envelope-ER membrane (r_3912)
   1-phosphatidyl-1D-myo-inositol 4-phosphate (1-16:1, 2-16:1) (s_3327) <=> 1-phosphatidyl-1D-myo-inositol 4-phosphate (1-16:1, 2-16:1) (s_3585)  (cytoplasm)

37. 1-phosphatidyl-1D-myo-inositol 4-phosphate (1-18:0, 2-16:1) transport, cell envelope-ER membrane (r_3913)
   1-phosphatidyl-1D-myo-inositol 4-phosphate (1-18:0, 2-16:1) (s_3329) <=> 1-phosphatidyl-1D-myo-inositol 4-phosphate (1-18:0, 2-16:1) (s_3586)  (cytoplasm)

38. 1-phosphatidyl-1D-myo-inositol 4-phosphate (1-18:1, 2-16:1) transport, cell envelope-ER membrane (r_3914)
   1-phosphatidyl-1D-myo-inositol 4-phosphate (1-18:1, 2-16:1) (s_3331) <=> 1-phosphatidyl-1D-myo-inositol 4-phosphate (1-18:1, 2-16:1) (s_3587)  (cytoplasm)

39. 1-phosphatidyl-1D-myo-inositol 4-phosphate (1-16:0, 2-18:1) transport, cell envelope-ER membrane (r_3915)
   1-phosphatidyl-1D-myo-inositol 4-phosphate (1-16:0, 2-18:1) (s_3333) <=> 1-phosphatidyl-1D-myo-inositol 4-phosphate (1-16:0, 2-18:1) (s_3588)  (cytoplasm)

40. 1-phosphatidyl-1D-myo-inositol 4-phosphate (1-16:1, 2-18:1) transport, cell envelope-ER membrane (r_3916)
   1-phosphatidyl-1D-myo-inositol 4-phosphate (1-16:1, 2-18:1) (s_3335) <=> 1-phosphatidyl-1D-myo-inositol 4-phosphate (1-16:1, 2-18:1) (s_3589)  (cytoplasm)

41. 1-phosphatidyl-1D-myo-inositol 4-phosphate (1-18:0, 2-18:1) transport, cell envelope-ER membrane (r_3917)
   1-phosphatidyl-1D-myo-inositol 4-phosphate (1-18:0, 2-18:1) (s_3337) <=> 1-phosphatidyl-1D-myo-inositol 4-phosphate (1-18:0, 2-18:1) (s_3590)  (cytoplasm)

42. 1-phosphatidyl-1D-myo-inositol 4-phosphate (1-18:1, 2-18:1) transport, cell envelope-ER membrane (r_3918)
   1-phosphatidyl-1D-myo-inositol 4-phosphate (1-18:1, 2-18:1) (s_3339) <=> 1-phosphatidyl-1D-myo-inositol 4-phosphate (1-18:1, 2-18:1) (s_3591)  (cytoplasm)

43. 1-phosphatidyl-1D-myo-inositol 4,5-bisphosphate (1-16:0, 2-16:1) transport, cell envelope-ER membrane (r_3919)
   1-phosphatidyl-1D-myo-inositol 4,5-bisphosphate (1-16:0, 2-16:1) (s_3408) <=> 1-phosphatidyl-1D-myo-inositol 4,5-bisphosphate (1-16:0, 2-16:1) (s_3608)  (cytoplasm)

44. 1-phosphatidyl-1D-myo-inositol 4,5-bisphosphate (1-16:1, 2-16:1) transport, cell envelope-ER membrane (r_3920)
   1-phosphatidyl-1D-myo-inositol 4,5-bisphosphate (1-16:1, 2-16:1) (s_3409) <=> 1-phosphatidyl-1D-myo-inositol 4,5-bisphosphate (1-16:1, 2-16:1) (s_3609)  (cytoplasm)

45. 1-phosphatidyl-1D-myo-inositol 4,5-bisphosphate (1-18:0, 2-16:1) transport, cell envelope-ER membrane (r_3921)
   1-phosphatidyl-1D-myo-inositol 4,5-bisphosphate (1-18:0, 2-16:1) (s_3410) <=> 1-phosphatidyl-1D-myo-inositol 4,5-bisphosphate (1-18:0, 2-16:1) (s_3610)  (cytoplasm)

46. 1-phosphatidyl-1D-myo-inositol 4,5-bisphosphate (1-18:1, 2-16:1) transport, cell envelope-ER membrane (r_3922)
   1-phosphatidyl-1D-myo-inositol 4,5-bisphosphate (1-18:1, 2-16:1) (s_3411) <=> 1-phosphatidyl-1D-myo-inositol 4,5-bisphosphate (1-18:1, 2-16:1) (s_3611)  (cytoplasm)

47. 1-phosphatidyl-1D-myo-inositol 4,5-bisphosphate (1-16:0, 2-18:1) transport, cell envelope-ER membrane (r_3923)
   1-phosphatidyl-1D-myo-inositol 4,5-bisphosphate (1-16:0, 2-18:1) (s_3412) <=> 1-phosphatidyl-1D-myo-inositol 4,5-bisphosphate (1-16:0, 2-18:1) (s_3612)  (cytoplasm)

48. 1-phosphatidyl-1D-myo-inositol 4,5-bisphosphate (1-16:1, 2-18:1) transport, cell envelope-ER membrane (r_3924)
   1-phosphatidyl-1D-myo-inositol 4,5-bisphosphate (1-16:1, 2-18:1) (s_3413) <=> 1-phosphatidyl-1D-myo-inositol 4,5-bisphosphate (1-16:1, 2-18:1) (s_3613)  (cytoplasm)

49. 1-phosphatidyl-1D-myo-inositol 4,5-bisphosphate (1-18:0, 2-18:1) transport, cell envelope-ER membrane (r_3925)
   1-phosphatidyl-1D-myo-inositol 4,5-bisphosphate (1-18:0, 2-18:1) (s_3414) <=> 1-phosphatidyl-1D-myo-inositol 4,5-bisphosphate (1-18:0, 2-18:1) (s_3614)  (cytoplasm)

50. 1-phosphatidyl-1D-myo-inositol 4,5-bisphosphate (1-18:1, 2-18:1) transport, cell envelope-ER membrane (r_3926)
   1-phosphatidyl-1D-myo-inositol 4,5-bisphosphate (1-18:1, 2-18:1) (s_3415) <=> 1-phosphatidyl-1D-myo-inositol 4,5-bisphosphate (1-18:1, 2-18:1) (s_3615)  (cytoplasm)

51. zymosteryl palmitoleate transport, ER membrane-cell envelope (r_3927)
   zymosteryl palmitoleate (s_3446) <=> zymosteryl palmitoleate (s_3669)  (cytoplasm)

52. zymosteryl oleate transport, ER membrane-cell envelope (r_3928)
   zymosteryl oleate (s_3445) <=> zymosteryl oleate (s_3670)  (cytoplasm)